One carbon pool by folate - Burkholderia mallei 6
KEGG pathway bmae00670
Organism: Burkholderia mallei 6 (Prokaryotes > Bacteria > Betaproteobacteria > Burkholderia)
The steps and any description are KEGG's general ones. This genome's genes are matched to them by orthology.
Class: Metabolism > Metabolism of cofactors and vitamins

[Betaine biosynthesis, choline => betaine (module M00555, complete in this genome)]
1. Choline => Betaine aldehyde. Choline + Acceptor <=> Betaine aldehyde + Reduced acceptor (R01025, EC 1.1.99.1). Catalysed by choline dehydrogenase: betA (DM78_3523).
2. Betaine aldehyde => Betaine. Betaine aldehyde + NAD+ + H2O <=> Betaine + NADH + 2 H+ (R02565, EC 1.2.1.8). Catalysed by betaine-aldehyde dehydrogenase: betB (DM78_3524). Alternatively: Betaine aldehyde + NADP+ + H2O <=> Betaine + NADPH + 2 H+ (R02566, EC 1.2.1.8). Catalysed by betaine-aldehyde dehydrogenase: betB.

[C1-unit interconversion, prokaryotes (module M00140, partly present)]
1. Tetrahydrofolate <=> 5,10-Methylenetetrahydrofolate. 5,10-Methylenetetrahydrofolate + Glycine + H2O <=> Tetrahydrofolate + L-Serine (R00945, EC 2.1.2.1). Catalysed by glycine hydroxymethyltransferase: DM78_2643, glyA2 (DM78_3530).
2. 5,10-Methylenetetrahydrofolate <=> 5,10-Methenyltetrahydrofolate. 5,10-Methylenetetrahydrofolate + NADP+ <=> 5,10-Methenyltetrahydrofolate + NADPH (R01220, EC 1.5.1.5). Catalysed by methylenetetrahydrofolate dehydrogenase (NADP+) / methenyltetrahydrofolate cyclohydrolase: DM78_2023.
3. 5,10-Methenyltetrahydrofolate <=> 10-Formyltetrahydrofolate. 5,10-Methenyltetrahydrofolate + H2O <=> 10-Formyltetrahydrofolate + H+ (R01655, EC 3.5.4.9). Catalysed by methylenetetrahydrofolate dehydrogenase (NADP+) / methenyltetrahydrofolate cyclohydrolase: DM78_2023.
4. 10-Formyltetrahydrofolate <=> Tetrahydrofolate. Reaction R00943. No gene is listed for this step.

[Methionine degradation (module M00035, partly present)]
1. L-Methionine => S-Adenosyl-L-methionine. Orthophosphate + Diphosphate + S-Adenosyl-L-methionine <=> ATP + L-Methionine + H2O (R00177, EC 2.5.1.6). Catalysed by S-adenosylmethionine synthetase: metK (DM78_2735).
2. S-Adenosyl-L-methionine => S-Adenosyl-L-homocysteine. Reaction R04858. No gene is listed for this step.
3. S-Adenosyl-L-homocysteine => L-Homocysteine. S-Adenosyl-L-homocysteine + H2O <=> Adenosine + L-Homocysteine (R00192, EC 3.13.2.1). Catalysed by adenosylhomocysteinase: ahcY (DM78_840).
4. L-Serine + L-Homocysteine => L-Cystathionine. Reaction R01290. No gene is listed for this step.

[Further reactions]
* 5-Methyltetrahydrofolate <=> Tetrahydrofolate. 5-Methyltetrahydrofolate + L-Homocysteine <=> Tetrahydrofolate + L-Methionine (R00946, EC 2.1.1.13). Catalysed by 5-methyltetrahydrofolate--homocysteine methyltransferase: metH (DM78_2892), DM78_2893.
* Tetrahydrofolate <=> 5,10-Methylenetetrahydrofolate. [Protein]-S8-aminomethyldihydrolipoyllysine + Tetrahydrofolate <=> Dihydrolipoylprotein + 5,10-Methylenetetrahydrofolate + Ammonia (R04125, EC 2.1.2.10). Catalysed by glycine cleavage system T protein (aminomethyltransferase): gcvT (DM78_30).
* 5,10-Methylenetetrahydrofolate <=> Dihydrofolate. dUMP + 5,10-Methylenetetrahydrofolate <=> Dihydrofolate + dTMP (R02101, EC 2.1.1.45). Catalysed by thymidylate synthase: thyA (DM78_1088).
* Dihydrofolate <=> Tetrahydrofolate. Tetrahydrofolate + NAD+ <=> Dihydrofolate + NADH + H+ (R00936, EC 1.5.1.3). Catalysed by dihydrofolate reductase: DM78_1082.
* Dihydrofolate <=> Tetrahydrofolate. Tetrahydrofolate + NADP+ <=> Dihydrofolate + NADPH + H+ (R00939, EC 1.5.1.3). Catalysed by dihydrofolate reductase: DM78_1082.
* 5,10-Methylenetetrahydrofolate => 5-Methyltetrahydrofolate. 5-Methyltetrahydrofolate + NAD+ <=> 5,10-Methylenetetrahydrofolate + NADH + H+ (R07168, EC 1.5.1.54). Catalysed by methylenetetrahydrofolate reductase (NADH): metF (DM78_842).
* 5,10-Methenyltetrahydrofolate => Folinic acid. Folinic acid <=> 5,10-Methenyltetrahydrofolate + H2O (R02300, EC 2.1.2.10). Catalysed by glycine cleavage system T protein (aminomethyltransferase): gcvT.
* Folinic acid => 5,10-Methenyltetrahydrofolate. ATP + Folinic acid + H+ <=> ADP + Orthophosphate + 5,10-Methenyltetrahydrofolate (R02301, EC 6.3.3.2). Catalysed by 5-formyltetrahydrofolate cyclo-ligase: DM78_2787.
* 5,10-Methenyltetrahydrofolate => Tetrahydrofolate. 5'-Phosphoribosylglycinamide + 5,10-Methenyltetrahydrofolate + H2O <=> 5'-Phosphoribosyl-N-formylglycinamide + Tetrahydrofolate (R04326, EC 2.1.2.2). Catalysed by phosphoribosylglycinamide formyltransferase 1: purN (DM78_2545).
* 10-Formyltetrahydrofolate => Tetrahydrofolate. 10-Formyltetrahydrofolate + H2O <=> Formate + Tetrahydrofolate (R00944, EC 3.5.1.10). Catalysed by formyltetrahydrofolate deformylase: purU (DM78_3541), purU (DM78_778).
* 10-Formyltetrahydrofolate <=> Tetrahydrofolate. 10-Formyltetrahydrofolate + 5'-Phosphoribosylglycinamide <=> Tetrahydrofolate + 5'-Phosphoribosyl-N-formylglycinamide (R04325, EC 2.1.2.2). Catalysed by phosphoribosylglycinamide formyltransferase 1: purN.
* 10-Formyltetrahydrofolate <=> Tetrahydrofolate. 10-Formyltetrahydrofolate + 1-(5'-Phosphoribosyl)-5-amino-4-imidazolecarboxamide <=> Tetrahydrofolate + 1-(5'-Phosphoribosyl)-5-formamido-4-imidazolecarboxamide (R04560, EC 2.1.2.3). Catalysed by phosphoribosylaminoimidazolecarboxamide formyltransferase / IMP cyclohydrolase: purH (DM78_538).
* Folate => Tetrahydrofolate. Tetrahydrofolate + 2 NAD+ <=> Folate + 2 NADH + 2 H+ (R00937, EC 1.5.1.3). Catalysed by dihydrofolate reductase: DM78_1082.
* Folate => Tetrahydrofolate. Tetrahydrofolate + 2 NADP+ <=> Folate + 2 NADPH + 2 H+ (R00940, EC 1.5.1.3). Catalysed by dihydrofolate reductase: DM78_1082.
* Folate <=> Dihydrofolate. Dihydrofolate + NAD+ <=> Folate + NADH + H+ (R02235, EC 1.5.1.3). Catalysed by dihydrofolate reductase: DM78_1082.
* Folate <=> Dihydrofolate. Dihydrofolate + NADP+ <=> Folate + NADPH + H+ (R02236, EC 1.5.1.3). Catalysed by dihydrofolate reductase: DM78_1082.

[Other genes on the map]
* gcvP (DM78_32): glycine dehydrogenase [K00281; EC 1.4.4.2]
* lpdA (DM78_1603): dihydrolipoyl dehydrogenase [K00382; EC 1.8.1.4]
* lpdA (DM78_2018): dihydrolipoyl dehydrogenase [K00382; EC 1.8.1.4]
* lpdA (DM78_4390): dihydrolipoyl dehydrogenase [K00382; EC 1.8.1.4]
* gcvH (DM78_31): glycine cleavage system H protein [K02437]

[Modules complete in this genome]
* Tetrahydrofolate biosynthesis, GTP => THF (M00126)
* Betaine biosynthesis, choline => betaine (M00555)
* Glycine cleavage system (M00621)
